Xylene degradation in Streptococcus pneumoniae serotype 2 (strain D39 / NCTC 7466)
Subsystem of Path2Models BMID000000140491, a genome-scale metabolic model of Streptococcus pneumoniae serotype 2 (strain D39 / NCTC 7466). It holds 2 reactions and 3 genes.
The model assigns no subsystems; reactions are grouped by the KEGG pathway of their KEGG reaction, so a group may be only a fragment of its pathway. Arrows are two-way because the pipeline did not curate directions.

1. acetaldehyde:NAD+ oxidoreductase (CoA-acetylating), EC 1.2.1.10
   H(+) + NADH(2-) + acetyl-CoA(4-) <-> CoA + acetaldehyde + NAD(+)  (intracellular)
   Genes: SPD_1834 or MetaCyc_GIX6_1834_MONOMER

2. 2-Hydroxy-5-methyl-cis,cis-muconate 2-Oxo-5-methyl-cis-muconate isomerase, EC 5.3.2.-
   2-Hydroxy-5-methyl-cis,cis-muconate <-> 5-methyl-2-oxo-3-hexene-1,6-dioate  (intracellular)
   Genes: SPD_0903

Genes: SPD_1834, MetaCyc_GIX6_1834_MONOMER, SPD_0903